A KEGG organism pathway
Organism: Streptococcus equi subsp. zooepidemicus CY (Prokaryotes > Bacteria > Bacilli > Streptococcus)
Derived from the reference map by orthology, which does not show that the pathway is active here.

Reactions:
L-Leucine <=> 4-Methyl-2-oxopentanoate. L-Leucine + 2-Oxoglutarate <=> 4-Methyl-2-oxopentanoate + L-Glutamate (R01090, EC 2.6.1.42). Catalysed by branched-chain amino acid aminotransferase: Q426_03340.
Enzyme N6-(dihydrolipoyl)lysine => Enzyme N6-(lipoyl)lysine. Enzyme N6-(dihydrolipoyl)lysine + NAD+ <=> Enzyme N6-(lipoyl)lysine + NADH + H+ (R07618, EC 1.8.1.4). Catalysed by dihydrolipoyl dehydrogenase: Q426_03025.
Acetyl-CoA <=> Acetoacetyl-CoA. 2 Acetyl-CoA <=> CoA + Acetoacetyl-CoA (R00238, EC 2.3.1.9). Catalysed by acetyl-CoA C-acetyltransferase: Q426_02155, Q426_01640.
Acetyl-CoA + Acetoacetyl-CoA => (S)-3-Hydroxy-3-methylglutaryl-CoA. (S)-3-Hydroxy-3-methylglutaryl-CoA + CoA <=> Acetyl-CoA + H2O + Acetoacetyl-CoA (R01978, EC 2.3.3.10). Catalysed by hydroxymethylglutaryl-CoA synthase: Q426_03690.
L-Valine <=> 3-Methyl-2-oxobutanoic acid. L-Valine + 2-Oxoglutarate <=> 3-Methyl-2-oxobutanoic acid + L-Glutamate (R01214, EC 2.6.1.42). Catalysed by branched-chain amino acid aminotransferase: Q426_03340.
L-Isoleucine <=> (S)-3-Methyl-2-oxopentanoic acid. L-Isoleucine + 2-Oxoglutarate <=> (S)-3-Methyl-2-oxopentanoic acid + L-Glutamate (R02199, EC 2.6.1.42). Catalysed by branched-chain amino acid aminotransferase: Q426_03340.

Name of this pathway: Valine, leucine and isoleucine degradation - Streptococcus equi subsp. zooepidemicus CY
KEGG pathway sequ00280
Class: Metabolism > Amino acid metabolism
